Phospholipid Biosynthesis CL(10:0/18:0/10:0/18:0) (SMP0557467)

Organism: Bacteroides stercoris ATCC 43183
Category: Metabolite Pathway / Metabolic
Propagated by homology from SMP0001769

Description:
Phospholipids are membrane components in E. coli. The major phospholipids of E. coli are phosphatidylethanolamine, phosphatidylglycerol, and cardiolipin. All phospholipids contain sn-glycerol-3-phosphate esterified with fatty acids at the sn-1 and sn-2 positions. The reaction starts from a glycerone phosphate (dihydroxyacetone phosphate) produced in glycolysis. The glycerone phosphate is transformed into an sn-glycerol 3-phosphate (glycerol 3 phosphate) by NADPH-driven glycerol-3-phosphate dehydrogenase. sn-Glycerol 3-phosphate is transformed to a 1-acyl-sn-glycerol 3-phosphate (lysophosphatidic acid). This can be achieved by an sn-glycerol-3-phosphate acyltransferase that interacts either with a long-chain acyl-CoA or with an acyl-[acp]. The 1-acyl-sn-glycerol 3-phosphate is transformed into a 1,2-diacyl-sn-glycerol 3-phosphate (phosphatidic acid) through a 1-acylglycerol-3-phosphate O-acyltransferase. This compound is then converted into a CPD-diacylglycerol through a CTP phosphatidate cytididyltransferase. CPD-diacylglycerol can be transformed either into an L-1-phosphatidylserine or an L-1-phosphatidylglycerol-phosphate through a phosphatidylserine synthase or a phosphatidylglycerophosphate synthase, respectively. The L-1-phosphatidylserine transforms into L-1-phosphatidylethanolamine through a phosphatidylserine decarboxylase. On the other hand, L-1-phosphatidylglycerol-phosphate gets transformed into an L-1-phosphatidyl-glycerol through a phosphatidylglycerophosphatase. These 2 products combine to produce a cardiolipin and an ethanolamine. The L-1 phosphatidyl-glycerol can also interact with cardiolipin synthase resulting in a glycerol and a cardiolipin.